2702.148 (emmamglass/bacterialvaginosis_interactions): Riboflavin metabolism
Organism: Gardnerella vaginalis
4 reactions and 3 genes.
The model file names no subsystems; reactions are grouped by the subsystem or pathway that their identifiers have in BiGG, VMH, KEGG or MetaCyc, so a group may be only a fragment of its pathway.
The model names genes by KEGG entries, such as gva:HMPREF0424_0288. These are probably homologs, not this organism's own genes.

1. ATP:riboflavin 5'-phosphotransferase (rxn32424_c), EC 2.7.1.26
   Riboflavin + ATP <=> FMN + ADP  (cytosol)
   Genes: gva:HMPREF0424_0288 or sbr:SY1_23010

2. ATP:FMN adenylyltransferase (rxn33129_c), EC 2.7.7.2
   ATP + FMN => PPi + FAD  (cytosol)
   Genes: gva:HMPREF0424_0288 or sbr:SY1_23010

3. 5-amino-6-(5-phosphoribitylamino)uracil phosphatase (rxn31834_c), EC 3.1.3.-, 3.1.3.104
   5-Amino-6--5-phosphoribitylaminouracil + H2O => 4--1-D-Ribitylamino-5-aminouracil + Phosphate  (cytosol)
   Genes: clt:CM240_0372

4. FAD nucleotidohydrolase (rxn00121_c), EC 3.6.1.18, 3.6.1.9
   FAD + H2O => FMN + AMP + 2 H+  (cytosol)

Genes: gva:HMPREF0424_0288, sbr:SY1_23010, clt:CM240_0372